A KEGG organism pathway
Organism: Riemerella anatipestifer CH3 (Prokaryotes > Bacteria > Bacteroidota > Riemerella)
Projected from a reference pathway through KEGG orthologs, so not all of it need apply to this organism.

Reactions:
  L-Selenocysteine => L-Alanine + Hydrogen selenide. L-Selenocysteine + Reduced acceptor <=> Hydrogen selenide + L-Alanine + Acceptor (R03599, EC 4.4.1.16). Catalysed by cysteine desulfurase / selenocysteine lyase: M949_0948.
  Selenohomocysteine => L-Selenomethionine. Selenohomocysteine + 5-Methyltetrahydropteroyltri-L-glutamate <=> L-Selenomethionine + Tetrahydropteroyltri-L-glutamate (R09365, EC 2.1.1.13, 2.1.1.14). Catalysed by 5-methyltetrahydrofolate--homocysteine methyltransferase: M949_0492, M949_0494; 5-methyltetrahydropteroyltriglutamate--homocysteine methyltransferase: M949_1931.
  L-Selenomethionine => Selenomethionyl-tRNA(Met). ATP + L-Selenomethionine + tRNA(Met) <=> AMP + Diphosphate + Selenomethionyl-tRNA(Met) (R04773, EC 6.1.1.10). Catalysed by methionyl-tRNA synthetase: M949_2060.
  Selenite => Hydrogen selenide. Hydrogen selenide + 3 NADP+ + 3 H2O <=> Selenite + 3 NADPH + 5 H+ (R03596, EC 1.8.1.9). Catalysed by thioredoxin reductase (NADPH): M949_0349, M949_1548.
  Methylselenic acid => Methaneselenol. 2 NADPH + 2 H+ + Methylselenic acid <=> 2 NADP+ + 2 H2O + Methaneselenol (R09372, EC 1.8.1.9). Catalysed by thioredoxin reductase (NADPH): M949_0349, M949_1548.

Name of this pathway: Selenocompound metabolism - Riemerella anatipestifer CH3
KEGG pathway rat00450
Class: Metabolism > Metabolism of other amino acids
